Valine, leucine and isoleucine degradation in an organism or community that the file does not name
Subsystem of SRR9219923.asm1 (Gibbons-Lab/2021_microbiome_course_data), a genome-scale metabolic model of an organism or community that the file does not name. It holds 3 reactions and 2 genes.
The model file names no subsystems; reactions are grouped by the subsystem or pathway that their identifiers have in BiGG, VMH, KEGG or MetaCyc, so a group may be only a fragment of its pathway.

1. 2-oxoisovalerate dehydrogenase (acylating; 4-methyl-2-oxopentaoate) (OIVD1r), EC 1.2.1.25
   4-Methyl-2-oxopentanoate + CoA + NAD+ <=> CO2 + Isovaleryl-CoA + NADH  (cytosol)
   Genes: k141_121_122 or k141_221_22

2. 2-oxoisovalerate dehydrogenase (acylating; 3-methyl-2-oxobutanoate) (OIVD2), EC 1.2.1.25
   3-Methyl-2-oxobutanoate + CoA + NAD+ => CO2 + Isobutyryl-CoA + NADH  (cytosol)
   Genes: k141_121_122 or k141_221_22

3. 2-oxoisovalerate dehydrogenase (acylating; 3-methyl-2-oxopentanoate) (OIVD3), EC 1.2.1.25
   (S)-3-Methyl-2-oxopentanoate + CoA + NAD+ => 2-Methylbutanoyl-CoA + CO2 + NADH  (cytosol)
   Genes: k141_121_122 or k141_221_22

Genes: k141_121_122, k141_221_22